Result_N_pharaonis_iOG654 (ankueken/SCC): Terpenoid backbone biosynthesis
Organism: an organism or community that the file does not name
7 reactions.
The model file names no subsystems; reactions are grouped by the subsystem or pathway that their identifiers have in BiGG, VMH, KEGG or MetaCyc, so a group may be only a fragment of its pathway.

1. (R)-Mevalonate:NADP+ oxidoreductase (CoA acylating)
   2 NADPH + (S)-3-Hydroxy-3-methylglutaryl-CoA + 2 H+ -> CoA + (R)-Mevalonate + 2 NADP+

2. ATP:(R)-mevalonate 5-phosphotransferase
   (R)-Mevalonate + ATP -> ADP + (R)-5-Phosphomevalonate + H+

3. Dimethylallyl-diphosphate:isopentenyl-diphosphate
   Dimethylallyl diphosphate + Isopentenyl diphosphate -> Pyrophosphate + Geranyl diphosphate + H+

4. Geranyl-diphosphate:isopentenyl-diphosphate geranyltrans-transferase
   Isopentenyl diphosphate + Geranyl diphosphate -> Pyrophosphate + trans,trans-Farnesyl diphosphate + H+

5. trans,trans-Farnesyl-diphosphate:isopentenyl-diphosphate
   Isopentenyl diphosphate + trans,trans-Farnesyl diphosphate -> Pyrophosphate + Geranylgeranyl diphosphate + H+

6. Isopentenyl-diphosphate delta3-delta2-isomerase
   Isopentenyl diphosphate -> Dimethylallyl diphosphate

7. Isopentenyl-diphosphate delta3-delta2-isomerase
   Dimethylallyl diphosphate -> Isopentenyl diphosphate